A KEGG organism pathway
Organism: Shigella flexneri 2003036 (Prokaryotes > Bacteria > Enterobacteria > Shigella)
Derived from the reference map by orthology, which does not show that the pathway is active here.

[Reactions]
* L-Leucine <=> 4-Methyl-2-oxopentanoate. L-Leucine + 2-Oxoglutarate <=> 4-Methyl-2-oxopentanoate + L-Glutamate (R01090, EC 2.6.1.42). Catalysed by branched-chain amino acid aminotransferase: SFy_5495.
* Enzyme N6-(dihydrolipoyl)lysine => Enzyme N6-(lipoyl)lysine. Enzyme N6-(dihydrolipoyl)lysine + NAD+ <=> Enzyme N6-(lipoyl)lysine + NADH + H+ (R07618, EC 1.8.1.4). Catalysed by dihydrolipoyl dehydrogenase: SFy_0144.
* (R)-Methylmalonyl-CoA <=> Succinyl-CoA (R00833, EC 5.4.99.2). Catalysed by methylmalonyl-CoA mutase: SFy_4133.
* 2-Methylbut-2-enoyl-CoA => (2S,3S)-3-Hydroxy-2-methylbutanoyl-CoA. (2S,3S)-3-Hydroxy-2-methylbutanoyl-CoA <=> 2-Methylbut-2-enoyl-CoA + H2O (R04204, EC 4.2.1.17). Catalysed by 3-hydroxyacyl-CoA dehydrogenase / enoyl-CoA hydratase / 3-hydroxybutyryl-CoA epimerase: SFy_3435; 3-hydroxyacyl-CoA dehydrogenase / enoyl-CoA hydratase / 3-hydroxybutyryl-CoA epimerase / enoyl-CoA isomerase: SFy_5595.
* (2S,3S)-3-Hydroxy-2-methylbutanoyl-CoA <=> 2-Methylacetoacetyl-CoA. (2S,3S)-3-Hydroxy-2-methylbutanoyl-CoA + NAD+ <=> 2-Methylacetoacetyl-CoA + NADH + H+ (R04203, EC 1.1.1.35). Catalysed by 3-hydroxyacyl-CoA dehydrogenase / enoyl-CoA hydratase / 3-hydroxybutyryl-CoA epimerase: SFy_3435; 3-hydroxyacyl-CoA dehydrogenase / enoyl-CoA hydratase / 3-hydroxybutyryl-CoA epimerase / enoyl-CoA isomerase: SFy_5595.
* Acetyl-CoA <=> Acetoacetyl-CoA. 2 Acetyl-CoA <=> CoA + Acetoacetyl-CoA (R00238, EC 2.3.1.9). Catalysed by acetyl-CoA C-acetyltransferase: SFy_4064.
* 2-Methylprop-2-enoyl-CoA => (S)-3-Hydroxyisobutyryl-CoA. 2-Methylprop-2-enoyl-CoA + H2O <=> (S)-3-Hydroxyisobutyryl-CoA (R04224, EC 4.2.1.17). Catalysed by 3-hydroxyacyl-CoA dehydrogenase / enoyl-CoA hydratase / 3-hydroxybutyryl-CoA epimerase: SFy_3435; 3-hydroxyacyl-CoA dehydrogenase / enoyl-CoA hydratase / 3-hydroxybutyryl-CoA epimerase / enoyl-CoA isomerase: SFy_5595.
* 3-Methylcrotonyl-CoA <=> 3-Hydroxyisovaleryl-CoA. 3-Hydroxyisovaleryl-CoA <=> 3-Methylcrotonyl-CoA + H2O (R04137, EC 4.2.1.17). Catalysed by 3-hydroxyacyl-CoA dehydrogenase / enoyl-CoA hydratase / 3-hydroxybutyryl-CoA epimerase: SFy_3435; 3-hydroxyacyl-CoA dehydrogenase / enoyl-CoA hydratase / 3-hydroxybutyryl-CoA epimerase / enoyl-CoA isomerase: SFy_5595.
* L-Valine <=> 3-Methyl-2-oxobutanoic acid. L-Valine + 2-Oxoglutarate <=> 3-Methyl-2-oxobutanoic acid + L-Glutamate (R01214, EC 2.6.1.42). Catalysed by branched-chain amino acid aminotransferase: SFy_5495.
* L-Isoleucine <=> (S)-3-Methyl-2-oxopentanoic acid. L-Isoleucine + 2-Oxoglutarate <=> (S)-3-Methyl-2-oxopentanoic acid + L-Glutamate (R02199, EC 2.6.1.42). Catalysed by branched-chain amino acid aminotransferase: SFy_5495.
* L-3-Aminoisobutanoate <=> (S)-Methylmalonate semialdehyde. L-3-Aminoisobutanoate + 2-Oxoglutarate <=> (S)-Methylmalonate semialdehyde + L-Glutamate (R04188, EC 2.6.1.22). Catalysed by 4-aminobutyrate aminotransferase / (S)-3-amino-2-methylpropionate transaminase / 5-aminovalerate transaminase: SFy_3819.

Name of this pathway: Valine, leucine and isoleucine degradation - Shigella flexneri 2003036
KEGG pathway sfn00280
Class: Metabolism > Amino acid metabolism
